One subsystem of AGORA2 Pseudomonas fluorescens PfO 1, a genome-scale metabolic model of Pseudomonas fluorescens PfO 1, version 2.01: 7 reactions and 4 genes.
Reactions are grouped by the subsystem they have in other AGORA2 strains.

reaction | equation | compartment | EC | gene rule | PMID
carbamate hydro-lyase | Cyanate + H2O => Carbamate | cytoplasm | 4.2.1.104 | g.353.peg.2552 | -
carbamate hydro-lyase | Carbamate + 2 H+ <=> CO2 + Ammonium | cytoplasm | 4.2.1.104 | g.353.peg.2552 | -
nitric oxide dioxygenase | NADH + 2 Nitric oxide + 2 O2 => H+ + NAD+ + 2 Nitrate | cytoplasm | 1.14.12.17 | 205922.5.4657_88.peg | -
nitrate reductase NADH | H+ + NADH + Nitrate => H2O + NAD+ + Nitrite | cytoplasm | 1.7.1.1 | 205922.5.1809_34.peg | -
nitrate reductase NADPH | H+ + NADPH + Nitrate => H2O + NADP+ + Nitrite | cytoplasm | 1.7.1.3 | 205922.5.1809_34.peg | -
nitric oxide dioxygenase | NADPH + 2 Nitric oxide + 2 O2 => H+ + NADP+ + 2 Nitrate | cytoplasm | 1.14.12.17 | 205922.5.4657_88.peg | -
Ureidoglycolate hydrolase | H2O + 2 H+ + (-)-Ureidoglycolate => CO2 + glyoxylate + 2 Ammonium | cytoplasm | 3.5.3.19 | g.353.peg.629 | -

Subsystem: Nitrogen metabolism